Pathway: Glycerolipid metabolism - Pseudomonas aeruginosa B18
KEGG pathway sech00561
Organism: Pseudomonas aeruginosa B18 (Prokaryotes > Bacteria > other Gammaproteobacteria > Pseudomonas)
Genes are placed on KEGG's reference pathway by orthology. The organism may not use every step.
Class: Metabolism > Lipid metabolism

Acylglycerol degradation (module M00098, partly present)
(1) Triacylglycerol => 1,2-Diacyl-sn-glycerol. Triacylglycerol + H2O <=> 1,2-Diacyl-sn-glycerol + Fatty acid (R02250, EC 3.1.1.3). Catalysed by triacylglycerol lipase: B18_11810, B18_27265.
(2) 1,2-Diacyl-sn-glycerol => 1-Acylglycerol. 1,2-Diacyl-sn-glycerol + H2O <=> 1-Acylglycerol + Fatty acid (R02687, EC 3.1.1.3). Catalysed by triacylglycerol lipase: B18_11810, B18_27265.
(3) 1-Acylglycerol => Glycerol. Reaction R01351. No gene is listed for this step.

Further reactions
  sn-Glycerol 3-phosphate => 1-Acyl-sn-glycerol 3-phosphate. sn-Glycerol 3-phosphate + Acyl-CoA <=> 1-Acyl-sn-glycerol 3-phosphate + CoA (R00851, EC 2.3.1.15). Catalysed by glycerol-3-phosphate O-acyltransferase: B18_01350.
  1-Acyl-sn-glycerol 3-phosphate => Phosphatidate. Phosphatidate + CoA <=> 1-Acyl-sn-glycerol 3-phosphate + Acyl-CoA (R02241, EC 2.3.1.51). Catalysed by 1-acyl-sn-glycerol-3-phosphate acyltransferase: B18_07885.
  Glycerol => sn-Glycerol 3-phosphate. ATP + Glycerol <=> ADP + sn-Glycerol 3-phosphate (R00847, EC 2.7.1.30). Catalysed by glycerol kinase: B18_00880, B18_00895, B18_19210.
  Acyl phosphate + sn-Glycerol 3-phosphate => 1-Acyl-sn-glycerol 3-phosphate. Acyl phosphate + sn-Glycerol 3-phosphate <=> 1-Acyl-sn-glycerol 3-phosphate + Orthophosphate (R12241, EC 2.3.1.275). Catalysed by acyl phosphate:glycerol-3-phosphate acyltransferase: B18_04950.
  1,2-Diacyl-sn-glycerol => Phosphatidate. ATP + 1,2-Diacyl-sn-glycerol <=> ADP + Phosphatidate (R02240, EC 2.7.1.107). Catalysed by diacylglycerol kinase (ATP): B18_01000.
  1,2-Diacyl-sn-glycerol => 1,2-Diacyl-3-alpha-D-glucosyl-sn-glycerol. UDP-glucose + 1,2-Diacyl-sn-glycerol <=> UDP + 1,2-Diacyl-3-alpha-D-glucosyl-sn-glycerol (R10850, EC 2.4.1.337). Catalysed by 1,2-diacylglycerol 3-alpha-glucosyltransferase/glucuronosyltransferase: B18_29065.
  D-Glyceraldehyde <=> D-Glycerate. D-Glyceraldehyde + NAD+ + H2O <=> D-Glycerate + NADH + H+ (R01752, EC 1.2.1.3). Catalysed by aldehyde dehydrogenase (NAD+): B18_11365.
  D-Glycerate => 2-Phospho-D-glycerate. D-Glycerate + ATP <=> 2-Phospho-D-glycerate + ADP (R08572, EC 2.7.1.165). Catalysed by glycerate 2-kinase: B18_16905; glycerate 2-kinase: B18_19270.
  Glycerol <=> D-Glyceraldehyde. Glycerol + NADP+ <=> D-Glyceraldehyde + NADPH + H+ (R01041, EC 1.1.1.2). Catalysed by alcohol dehydrogenase (NADP+): B18_23450.
  Acyl-[acyl-carrier protein] => Acyl phosphate. Acyl-[acyl-carrier protein] + Orthophosphate <=> Acyl phosphate + Acyl-carrier protein (R12240, EC 2.3.1.274). Catalysed by phosphate acyltransferase: B18_27815.
